Lipopolysaccharide biosynthesis in Methanococcus maripaludis S2
Subsystem of 2014_05_05_model (marichards/methanococcus), a genome-scale metabolic model of Methanococcus maripaludis S2. It holds 18 reactions and 4 genes.
The model file names no subsystems; reactions are grouped by the subsystem or pathway that their identifiers have in BiGG, VMH, KEGG or MetaCyc, so a group may be only a fragment of its pathway.

- H2O + Phosphoenolpyruvate + D-Arabinose5-phosphate → H + Phosphate + 3-Deoxy-D-manno-octulosonate8-phosphate in the cytosol. 2-Dehydro-3-deoxy-D-octonate-8-phosphate (EC 2.5.1.55, 4.1.2.16), encoded by unknown gene.
- H2O + 3-Deoxy-D-manno-octulosonate8-phosphate → H + Phosphate + KDO in the cytosol. 3-Deoxy-D-manno-octulosonate-8-phosphate 8-phosphohydrolase (EC 3.1.3.45), encoded by unknown gene.
- CTP + KDO → PPi + CMP-KDO in the cytosol. CTP:3-deoxy-D-manno-octulosonate cytidylyltransferase (EC 2.7.7.38), encoded by unknown gene.
- Lipid_IVA + CMP-KDO → CMP + KDO-lipid_IVA in the cytosol. 3-deoxy-D-manno-octulosonic acid transferase (EC 2.4.99.12), encoded by unknown gene.
- KDO-lipid_IVA + CMP-KDO → CMP + kdo2-lipid_iva in the cytosol. 3-deoxy-D-manno-octulosonic acid transferase (EC 2.4.99.13), encoded by unknown gene.
- Dodecanoyl-ACP + kdo2-lipid_iva → ACP + Lauroyl-KDO2-lipid_IVA in the cytosol. Endotoxin Synthesis (lauroyl transferase) (EC 2.3.1.-, 2.3.1.241), encoded by unknown gene.
- Lauroyl-KDO2-lipid_IVA + Myristoyl-ACP → ACP + kdo2-lipid_a in the cytosol. Endotoxin Synthesis (myristoyl transferase) (EC 2.3.1.-), encoded by unknown gene.
- UDP-N-acetylglucosamine + HMA → ACP + UDP-3-O-beta-hydroxymyristoyl-N-acetylglucosamine in the cytosol. (R)-3-Hydroxytetradecanoly-[acyl-carrier-protein]:UDP-N-acetyl- (EC 2.3.1.129), encoded by fig|267377.1.peg.350.
- H2O + UDP-3-O-beta-hydroxymyristoyl-N-acetylglucosamine → Acetate + UDP-3-O-beta-hydroxymyristoyl-D-glucosamine in the cytosol. UDP-3-O-acetylglucosamine deacetylase (EC 3.5.1.108), encoded by unknown gene.
- HMA + UDP-3-O-beta-hydroxymyristoyl-D-glucosamine → H + ACP + UDP-2_3-bis3-hydroxytetradecanoylglucosamine in the cytosol. UDP-3-O-(3-hydroxymyristoyl)glucosamine acyltransferase (EC 2.3.1.191), encoded by unknown gene.
- H2O + UDP-2_3-bis3-hydroxytetradecanoylglucosamine → UMP + Lipid_X in the cytosol. UDP-2,3-bis(3-hydroxytetradecanoyl)glucosamine diphosphatase (EC 3.6.1.54), encoded by unknown gene.
- Lipid_X + UDP-2_3-bis3-hydroxytetradecanoylglucosamine → UDP + Lipid_A_disaccharide in the cytosol. UDP-2,3-bis(3-hydroxytetradecanoyl)-beta-D-glucosamine:2,3-bis-(3- (EC 2.4.1.182), encoded by unknown gene.
- ATP + Lipid_A_disaccharide → ADP + Lipid_IVA in the cytosol. ATP:2,3,2',3'-tetrakis(3-hydroxytetradecanoyl)-D-glucosaminyl-beta- (EC 2.7.1.130), encoded by unknown gene.
- Sedoheptulose7-phosphate → D-Glycero-D-manno-heptose7-phosphate in the cytosol. sedoheptulose 7-phosphate isomerase (EC 5.3.1.28), encoded by unknown gene.
- ATP + D-Glycero-D-manno-heptose7-phosphate → ADP + D-Glycero-D-manno-heptose1-7-bisphosphate in the cytosol. D-glycero-D-manno-heptose 7-phosphate kinase (EC 2.7.1.167), encoded by unknown gene.
- H2O + D-Glycero-D-manno-heptose1-7-bisphosphate → H + Phosphate + D-Glycero-D-manno-heptose1-phosphate in the cytosol. D-glycero-D-manno-heptose 1,7-bisphosphate phosphatase (EC 3.1.3.82), encoded by fig|267377.1.peg.359 and fig|267377.1.peg.1170 and fig|267377.1.peg.590.
- ATP + D-Glycero-D-manno-heptose1-phosphate → PPi + ADP-D-glycero-D-manno-heptose in the cytosol. D-glycero-D-manno-hepose 1-phosphate adenyltransferase (EC 2.7.7.70), encoded by unknown gene.
- ADP-D-glycero-D-manno-heptose → ADP-L-glycero-D-manno-heptose in the cytosol. ADP-D-glycero-D-manno-heptose 6-epimerase (EC 5.1.3.20), encoded by unknown gene.